# Selenocompound metabolism - Listeria monocytogenes WSLC1001 (serotype 1/2a)
KEGG pathway lmow00450
Organism: Listeria monocytogenes WSLC1001 (serotype 1/2a) (Prokaryotes > Bacteria > Bacilli > Listeria)
Projected from a reference pathway through KEGG orthologs, so not all of it need apply to this organism.
Class: Metabolism > Metabolism of other amino acids

[Reactions]
L-Selenocysteine => L-Alanine + Hydrogen selenide. L-Selenocysteine + Reduced acceptor <=> Hydrogen selenide + L-Alanine + Acceptor (R03599, EC 4.4.1.16). Catalysed by cysteine desulfurase / selenocysteine lyase: AX10_06130.
L-Selenocysteine => L-Selenocystathionine. O-Phosphorylhomoserine + L-Selenocysteine <=> L-Selenocystathionine + Orthophosphate (R04944, EC 2.5.1.48). Catalysed by cystathionine gamma-synthase: AX10_02495.
L-Selenocystathionine => Selenohomocysteine. L-Selenocystathionine + H2O <=> Selenohomocysteine + Ammonia + Pyruvate (R04941, EC 4.4.1.13). Catalysed by cysteine-S-conjugate beta-lyase: AX10_02490; cysteine-S-conjugate beta-lyase: AX10_05915.
Selenohomocysteine => L-Selenomethionine. Selenohomocysteine + 5-Methyltetrahydropteroyltri-L-glutamate <=> L-Selenomethionine + Tetrahydropteroyltri-L-glutamate (R09365, EC 2.1.1.13, 2.1.1.14). Catalysed by 5-methyltetrahydropteroyltriglutamate--homocysteine methyltransferase: AX10_02500; methionine synthase / methylenetetrahydrofolate reductase (NADH): AX10_02485.
L-Selenomethionine => Selenomethionyl-tRNA(Met). ATP + L-Selenomethionine + tRNA(Met) <=> AMP + Diphosphate + Selenomethionyl-tRNA(Met) (R04773, EC 6.1.1.10). Catalysed by methionyl-tRNA synthetase: AX10_09340.
L-Selenocysteine => L-Selenocystathionine. O-Succinyl-L-homoserine + L-Selenocysteine <=> L-Selenocystathionine + Succinate (R04946, EC 2.5.1.48). Catalysed by cystathionine gamma-synthase: AX10_02495.
Selenite => Hydrogen selenide. Hydrogen selenide + 3 NADP+ + 3 H2O <=> Selenite + 3 NADPH + 5 H+ (R03596, EC 1.8.1.9). Catalysed by thioredoxin reductase (NADPH): AX10_06460.
Methylselenic acid => Methaneselenol. 2 NADPH + 2 H+ + Methylselenic acid <=> 2 NADP+ + 2 H2O + Methaneselenol (R09372, EC 1.8.1.9). Catalysed by thioredoxin reductase (NADPH): AX10_06460.
